Fatty acid synthesis in Clostridium sporogenes ATCC 15579
Subsystem of AGORA2 Clostridium sporogenes ATCC 15579, a genome-scale metabolic model of Clostridium sporogenes ATCC 15579, version 2.01. It holds 112 reactions and 9 genes.

1. 10-methyl-undecanoyl-ACPmalonyl-[acyl-carrier-protein] C-acyltransferase (decarboxylating), EC 2.3.1.41
   10-methyl-undecanoyl-ACP + H+ + Malonyl-[acyl-carrier protein] -> 12-methyl-3-oxo-tridecanoyl-ACP + acyl carrier protein + CO2  (cytosol)
   Genes: (6666666.58973.peg.923 or 6666666.58973.peg.2345) and 6666666.58973.peg.928
   MetaNetX MNXR47572

2. 12-methyl-3-oxo-tridecanoyl-ACPNADP+ oxidoreductase, EC 1.1.1.100
   12-methyl-3-oxo-tridecanoyl-ACP + H+ + NADPH <-> 12-methyl-3-hydroxy-tridecanoyl-ACP + NADP+  (cytosol)
   Genes: 6666666.58973.peg.1117 or 6666666.58973.peg.927
   MetaNetX MNXR27700

3. 12-methyl-3-hydroxy-tridecanoyl-ACP hydro-lyase, EC 4.2.1.59
   12-methyl-3-hydroxy-tridecanoyl-ACP -> 12-methyl-trans-tridec-2-enoyl-ACP + H2O  (cytosol)
   Genes: 6666666.58973.peg.930
   MetaNetX MNXR27701

4. 12-methyl-tridecanoyl-ACPmalonyl-[acyl-carrier-protein] C-acyltransferase (decarboxylating), EC 2.3.1.41
   12-methyl-tridecanoyl-ACP + H+ + Malonyl-[acyl-carrier protein] -> 14-methyl-3-oxo-pentadecanoyl-ACP + acyl carrier protein + CO2  (cytosol)
   Genes: (6666666.58973.peg.923 or 6666666.58973.peg.2345) and 6666666.58973.peg.928
   MetaNetX MNXR47573

5. 14-methyl-3-oxo-pentadecanoyl-ACPNADP+ oxidoreductase, EC 1.1.1.100
   14-methyl-3-oxo-pentadecanoyl-ACP + H+ + NADPH <-> 14-methyl-3-hydroxy-pentadecanoyl-ACP + NADP+  (cytosol)
   Genes: 6666666.58973.peg.1117 or 6666666.58973.peg.927
   MetaNetX MNXR27704

6. 14-methyl-3-hydroxy-pentadecanoyl-ACP hydro-lyase, EC 4.2.1.59
   14-methyl-3-hydroxy-pentadecanoyl-ACP -> 14-methyl-trans-pentadec-2-enoyl-ACP + H2O  (cytosol)
   Genes: 6666666.58973.peg.930
   MetaNetX MNXR27705

7. 2-methylpropionyl-ACPmalonyl-[acyl-carrier-protein] C-acyltransferase (decarboxylating), EC 2.3.1.41
   2-methylpropionyl-ACP,isobutyryl-ACP + H+ + Malonyl-[acyl-carrier protein] -> 4-methyl-3-oxo-pentanoyl-ACP + acyl carrier protein + CO2  (cytosol)
   Genes: (6666666.58973.peg.923 or 6666666.58973.peg.2345) and 6666666.58973.peg.928
   MetaNetX MNXR47568

8. 4-methyl-3-oxo-pentanoyl-ACPNADP+ oxidoreductase, EC 1.1.1.100
   4-methyl-3-oxo-pentanoyl-ACP + H+ + NADPH <-> 4-methyl-3-hydroxy-pentanoyl-ACP + NADP+  (cytosol)
   Genes: 6666666.58973.peg.1117 or 6666666.58973.peg.927
   MetaNetX MNXR27684

9. 4-methyl-3-hydroxy-pentanoyl-ACP hydro-lyase, EC 4.2.1.59
   4-methyl-3-hydroxy-pentanoyl-ACP -> 4-methyl-trans-pent-2-enoyl-ACP + H2O  (cytosol)
   Genes: 6666666.58973.peg.930
   MetaNetX MNXR27685

10. 3-methylbutanoyl-ACPmalonyl-[acyl-carrier-protein] C-acyltransferase (decarboxylating), EC 2.3.1.41
   3-methylbutanoyl-ACP,isovaleryl-ACP + H+ + Malonyl-[acyl-carrier protein] -> 5-methyl-3-oxo-hexanoyl-ACP + acyl carrier protein + CO2  (cytosol)
   Genes: (6666666.58973.peg.923 or 6666666.58973.peg.2345) and 6666666.58973.peg.928
   MetaNetX MNXR47561

11. 5-methyl-3-oxo-hexanoyl-ACPNADP+ oxidoreductase, EC 1.1.1.100
   5-methyl-3-oxo-hexanoyl-ACP + H+ + NADPH <-> 5-methyl-3-hydroxy-hexanoyl-ACP + NADP+  (cytosol)
   Genes: 6666666.58973.peg.1117 or 6666666.58973.peg.927
   MetaNetX MNXR27659

12. 5-methyl-3-hydroxy-hexanoyl-ACP hydro-lyase, EC 4.2.1.59
   5-methyl-3-hydroxy-hexanoyl-ACP -> 5-methyl-trans-hex-2-enoyl-ACP + H2O  (cytosol)
   Genes: 6666666.58973.peg.930
   MetaNetX MNXR27660

13. 5mthex2eACP[c][e]:nad[c]P+ oxidoreductase (A-specific), EC 1.3.1.10
   5-methyl-trans-hex-2-enoyl-ACP + H+ + NADPH -> 5-methyl-hexanoyl-ACP + NADP+  (cytosol)
   MetaNetX MNXR27661

14. 5-methyl-hexanoyl-ACPmalonyl-[acyl-carrier-protein] C-acyltransferase (decarboxylating), EC 2.3.1.41
   5-methyl-hexanoyl-ACP + H+ + Malonyl-[acyl-carrier protein] -> 7-methyl-3-oxo-octanoyl-ACP + acyl carrier protein + CO2  (cytosol)
   Genes: (6666666.58973.peg.923 or 6666666.58973.peg.2345) and 6666666.58973.peg.928
   MetaNetX MNXR47562

15. 7-methyl-3-oxo-octanoyl-ACPNADP+ oxidoreductase, EC 1.1.1.100
   7-methyl-3-oxo-octanoyl-ACP + H+ + NADPH <-> 7-methyl-3-hydroxy-octanoyl-ACP + NADP+  (cytosol)
   Genes: 6666666.58973.peg.1117 or 6666666.58973.peg.927
   MetaNetX MNXR27663

16. 7-methyl-3-hydroxy-octanoyl-ACP hydro-lyase, EC 4.2.1.59
   7-methyl-3-hydroxy-octanoyl-ACP -> 7-methyl-trans-oct-2-enoyl-ACP + H2O  (cytosol)
   Genes: 6666666.58973.peg.930
   MetaNetX MNXR27664

17. 7mtoct2eACP[c][e]:nad[c]P+ oxidoreductase (A-specific), EC 1.3.1.10
   7-methyl-trans-oct-2-enoyl-ACP + H+ + NADPH -> 7-methyl-octanoyl-ACP + NADP+  (cytosol)
   MetaNetX MNXR27665

18. 7-methyl-octanoyl-ACPmalonyl-[acyl-carrier-protein] C-acyltransferase (decarboxylating), EC 2.3.1.41
   7-methyl-octanoyl-ACP + H+ + Malonyl-[acyl-carrier protein] -> 9-methyl-3-oxo-decanoyl-ACP + acyl carrier protein + CO2  (cytosol)
   Genes: (6666666.58973.peg.923 or 6666666.58973.peg.2345) and 6666666.58973.peg.928
   MetaNetX MNXR47563

19. 9-methyl-3-oxo-decanoyl-ACPNADP+ oxidoreductase, EC 1.1.1.100
   9-methyl-3-oxo-decanoyl-ACP + H+ + NADPH <-> 9-methyl-3-hydroxy-decanoyl-ACP + NADP+  (cytosol)
   Genes: 6666666.58973.peg.1117 or 6666666.58973.peg.927
   MetaNetX MNXR27667

20. 9-methyl-3-hydroxy-decanoyl-ACP hydro-lyase, EC 4.2.1.59
   9-methyl-3-hydroxy-decanoyl-ACP -> 9-methyl-trans-dec-2-enoyl-ACP + H2O  (cytosol)
   Genes: 6666666.58973.peg.930
   MetaNetX MNXR27668

21. 9mtdec2eACP[c][e]:nad[c]P+ oxidoreductase (A-specific, EC 1.3.1.10
   9-methyl-trans-dec-2-enoyl-ACP + H+ + NADPH -> 9-methyl-decanoyl-ACP + NADP+  (cytosol)
   MetaNetX MNXR27669

22. 9-methyl-decanoyl-ACPmalonyl-[acyl-carrier-protein] C-acyltransferase (decarboxylating), EC 2.3.1.41
   9-methyl-decanoyl-ACP + H+ + Malonyl-[acyl-carrier protein] -> 11-methyl-3-oxo-dodecanoyl-ACP + acyl carrier protein + CO2  (cytosol)
   Genes: (6666666.58973.peg.923 or 6666666.58973.peg.2345) and 6666666.58973.peg.928
   MetaNetX MNXR47564

23. 11-methyl-3-oxo-dodecanoyl-ACPNADP+ oxidoreductase, EC 1.1.1.100
   11-methyl-3-oxo-dodecanoyl-ACP + H+ + NADPH <-> 11-methyl-3-hydroxy-dodecanoyl-ACP + NADP+  (cytosol)
   Genes: 6666666.58973.peg.1117 or 6666666.58973.peg.927
   MetaNetX MNXR27671

24. 11-methyl-3-hydroxy-dodecanoyl-ACP hydro-lyase, EC 4.2.1.59
   11-methyl-3-hydroxy-dodecanoyl-ACP -> 11-methyl-trans-dodec-2-enoyl-ACP + H2O  (cytosol)
   Genes: 6666666.58973.peg.930
   MetaNetX MNXR27672

25. 11-methyl-trans-dodec-2-enoyl-ACPNAD+ oxidoreductase (A-specific), EC 1.3.1.9
   11-methyl-trans-dodec-2-enoyl-ACP + H+ + NADH -> 11-methyl-dodecanoyl-ACP + NAD+  (cytosol)
   MetaNetX MNXR27716

26. 11-methyl-dodecanoyl-ACPmalonyl-[acyl-carrier-protein] C-acyltransferase (decarboxylating), EC 2.3.1.41
   11-methyl-dodecanoyl-ACP + H+ + Malonyl-[acyl-carrier protein] -> 13-methyl-3-oxo-tetra-decanoyl-ACP + acyl carrier protein + CO2  (cytosol)
   Genes: (6666666.58973.peg.923 or 6666666.58973.peg.2345) and 6666666.58973.peg.928
   MetaNetX MNXR47565

27. 13-methyl-3-oxo-tetra-decanoyl-ACPNADP+ oxidoreductase, EC 1.1.1.100
   13-methyl-3-oxo-tetra-decanoyl-ACP + H+ + NADPH <-> 13-methyl-3-hydroxy-tetra-decanoyl-ACP + NADP+  (cytosol)
   Genes: 6666666.58973.peg.1117 or 6666666.58973.peg.927
   MetaNetX MNXR27675

28. 13-methyl-3-hydroxy-tetra-decanoyl-ACP hydro-lyase, EC 4.2.1.59
   13-methyl-3-hydroxy-tetra-decanoyl-ACP -> 13-methyl-trans-tetra-dec-2-enoyl-ACP + H2O  (cytosol)
   Genes: 6666666.58973.peg.930
   MetaNetX MNXR27676

29. 13mtmrs2eACP[c][e]:nad[c]P+ oxidoreductase (A-specific), EC 1.3.1.10
   13-methyl-trans-tetra-dec-2-enoyl-ACP + H+ + NADPH -> 13-methyl-tetra-decanoyl-ACP + NADP+  (cytosol)
   MetaNetX MNXR27677

30. 13-methyl-tetra-decanoyl-ACPmalonyl-[acyl-carrier-protein] C-acyltransferase (decarboxylating), EC 2.3.1.41
   13-methyl-tetra-decanoyl-ACP + H+ + Malonyl-[acyl-carrier protein] -> 15-methyl-3-oxo-hexa-decanoyl-ACP + acyl carrier protein + CO2  (cytosol)
   Genes: (6666666.58973.peg.923 or 6666666.58973.peg.2345) and 6666666.58973.peg.928
   MetaNetX MNXR47566

31. 15-methyl-3-oxo-hexa-decanoyl-ACPNADP+ oxidoreductase, EC 1.1.1.100
   15-methyl-3-oxo-hexa-decanoyl-ACP + H+ + NADPH <-> 15-methyl-3-hydroxy-hexa-decanoyl-ACP + NADP+  (cytosol)
   Genes: 6666666.58973.peg.1117 or 6666666.58973.peg.927
   MetaNetX MNXR27679

32. 15-methyl-3-hydroxy-hexa-decanoyl-ACP hydro-lyase, EC 4.2.1.59
   15-methyl-3-hydroxy-hexa-decanoyl-ACP -> 15-methyl-trans-hexa-dec-2-enoyl-ACP + H2O  (cytosol)
   Genes: 6666666.58973.peg.930
   MetaNetX MNXR27680

33. 15mtpalm2eACP[c][e]:nad[c]P+ oxidoreductase (A-specific), EC 1.3.1.10
   15-methyl-trans-hexa-dec-2-enoyl-ACP + H+ + NADPH -> 15-methyl-hexa-decanoyl-ACP + NADP+  (cytosol)
   MetaNetX MNXR27681

34. 4-methyl-3-oxo-hexanoyl-ACPmalonyl-[acyl-carrier-protein] C-acyltransferase (decarboxylating), EC 2.3.1.41
   2-methylbutanoyl-ACP,2-methylbutyryl-ACP + H+ + Malonyl-[acyl-carrier protein] -> 4-methyl-3-oxo-hexanoyl-ACP + acyl carrier protein + CO2  (cytosol)
   Genes: (6666666.58973.peg.923 or 6666666.58973.peg.2345) and 6666666.58973.peg.928
   MetaNetX MNXR47554

35. 4-methyl-3-oxo-hexanoyl-ACPNADP+ oxidoreductase, EC 1.1.1.100
   4-methyl-3-oxo-hexanoyl-ACP + H+ + NADPH <-> 4-methyl-3-hydroxy-hexanoyl-ACP + NADP+  (cytosol)
   Genes: 6666666.58973.peg.1117 or 6666666.58973.peg.927
   MetaNetX MNXR27634

36. 4-methyl-3-hydroxy-hexanoyl-ACP hydro-lyase, EC 4.2.1.59
   4-methyl-3-hydroxy-hexanoyl-ACP -> 4-methyl-trans-hex-2-enoyl-ACP + H2O  (cytosol)
   Genes: 6666666.58973.peg.930
   MetaNetX MNXR27635

37. 4mthex2eACP[c][e]:nad[c]P+ oxidoreductase (A-specific), EC 1.3.1.10
   4-methyl-trans-hex-2-enoyl-ACP + H+ + NADPH -> 4-methyl-hexanoyl-ACP + NADP+  (cytosol)
   MetaNetX MNXR27636

38. 4-methyl-hexanoyl-ACPmalonyl-[acyl-carrier-protein] C-acyltransferase (decarboxylating), EC 2.3.1.41
   4-methyl-hexanoyl-ACP + H+ + Malonyl-[acyl-carrier protein] -> 6-methyl-3-oxo-octanoyl-ACP + acyl carrier protein + CO2  (cytosol)
   Genes: (6666666.58973.peg.923 or 6666666.58973.peg.2345) and 6666666.58973.peg.928
   MetaNetX MNXR47555

39. 6-methyl-3-oxo-octanoyl-ACPNADP+ oxidoreductase, EC 1.1.1.100
   6-methyl-3-oxo-octanoyl-ACP + H+ + NADPH <-> 6-methyl-3-hydroxy-octanoyl-ACP + NADP+  (cytosol)
   Genes: 6666666.58973.peg.1117 or 6666666.58973.peg.927
   MetaNetX MNXR27638

40. 6-methyl-3-hydroxy-octanoyl-ACP hydro-lyase, EC 4.2.1.59
   6-methyl-3-hydroxy-octanoyl-ACP -> 6-methyl-trans-oct-2-enoyl-ACP + H2O  (cytosol)
   Genes: 6666666.58973.peg.930
   MetaNetX MNXR27639

41. 6-methyl-trans-oct-2-enoyl-ACPNAD+ oxidoreductase (A-specific), EC 1.3.1.9
   6-methyl-trans-oct-2-enoyl-ACP + H+ + NADH -> 6-methyl-octanoyl-ACP + NAD+  (cytosol)
   MetaNetX MNXR27708

42. 6-methyl-octanoyl-ACPmalonyl-[acyl-carrier-protein] C-acyltransferase (decarboxylating), EC 2.3.1.41
   6-methyl-octanoyl-ACP + H+ + Malonyl-[acyl-carrier protein] -> 8-methyl-3-oxo-decanoyl-ACP + acyl carrier protein + CO2  (cytosol)
   Genes: (6666666.58973.peg.923 or 6666666.58973.peg.2345) and 6666666.58973.peg.928
   MetaNetX MNXR47556

43. 8-methyl-3-oxo-decanoyl-ACPNADP+ oxidoreductase, EC 1.1.1.100
   8-methyl-3-oxo-decanoyl-ACP + H+ + NADPH <-> 8-methyl-3-hydroxy-decanoyl-ACP + NADP+  (cytosol)
   Genes: 6666666.58973.peg.1117 or 6666666.58973.peg.927
   MetaNetX MNXR27642

44. 8-methyl-3-hydroxy-decanoyl-ACP hydro-lyase, EC 4.2.1.59
   8-methyl-3-hydroxy-decanoyl-ACP -> 8-methyl-trans-dec-2-enoyl-ACP + H2O  (cytosol)
   Genes: 6666666.58973.peg.930
   MetaNetX MNXR27643

45. 8mtdec2eACP[c][e]:nad[c]P+ oxidoreductase (A-specific), EC 1.3.1.10
   8-methyl-trans-dec-2-enoyl-ACP + H+ + NADPH -> 8-methyl-decanoyl-ACP + NADP+  (cytosol)
   MetaNetX MNXR27644

46. 8-methyl-decanoyl-ACPmalonyl-[acyl-carrier-protein] C-acyltransferase (decarboxylating), EC 2.3.1.41
   8-methyl-decanoyl-ACP + H+ + Malonyl-[acyl-carrier protein] -> 10-methyl-3-oxo-dodecanoyl-ACP + acyl carrier protein + CO2  (cytosol)
   Genes: (6666666.58973.peg.923 or 6666666.58973.peg.2345) and 6666666.58973.peg.928
   MetaNetX MNXR47557

47. 10-methyl-3-oxo-dodecanoyl-ACPNADP+ oxidoreductase, EC 1.1.1.100
   10-methyl-3-oxo-dodecanoyl-ACP + H+ + NADPH <-> 10-methyl-3-hydroxy-dodecanoyl-ACP + NADP+  (cytosol)
   Genes: 6666666.58973.peg.1117 or 6666666.58973.peg.927
   MetaNetX MNXR27646

48. 10-methyl-3-hydroxy-dodecanoyl-ACP hydro-lyase, EC 4.2.1.59
   10-methyl-3-hydroxy-dodecanoyl-ACP -> 10-methyl-trans-dodec-2-enoyl-ACP + H2O  (cytosol)
   Genes: 6666666.58973.peg.930
   MetaNetX MNXR27647

49. 10-methyl-trans-dodec-2-enoyl-ACPNAD+ oxidoreductase (A-specific), EC 1.3.1.9
   10-methyl-trans-dodec-2-enoyl-ACP + H+ + NADH -> 10-methyl-dodecanoyl-ACP + NAD+  (cytosol)
   MetaNetX MNXR27710

50. 10-methyl-dodecanoyl-ACPmalonyl-[acyl-carrier-protein] C-acyltransferase (decarboxylating), EC 2.3.1.41
   10-methyl-dodecanoyl-ACP + H+ + Malonyl-[acyl-carrier protein] -> 12-methyl-3-oxo-tetra-decanoyl-ACP + acyl carrier protein + CO2  (cytosol)
   Genes: (6666666.58973.peg.923 or 6666666.58973.peg.2345) and 6666666.58973.peg.928
   MetaNetX MNXR47558

51. 12-methyl-3-oxo-tetra-decanoyl-ACPNADP+ oxidoreductase, EC 1.1.1.100
   12-methyl-3-oxo-tetra-decanoyl-ACP + H+ + NADPH <-> 12-methyl-3-hydroxy-tetra-decanoyl-ACP + NADP+  (cytosol)
   Genes: 6666666.58973.peg.1117 or 6666666.58973.peg.927
   MetaNetX MNXR27650

52. 12-methyl-3-hydroxy-tetra-decanoyl-ACP hydro-lyase, EC 4.2.1.59
   12-methyl-3-hydroxy-tetra-decanoyl-ACP -> 12-methyl-trans-tetra-dec-2-enoyl-ACP + H2O  (cytosol)
   Genes: 6666666.58973.peg.930
   MetaNetX MNXR27651

53. 12mtmrs2eACP[c][e]:nad[c]P+ oxidoreductase (A-specific), EC 1.3.1.10
   12-methyl-trans-tetra-dec-2-enoyl-ACP + H+ + NADPH -> 12-methyl-tetra-decanoyl-ACP + NADP+  (cytosol)
   MetaNetX MNXR27652

54. 12-methyl-tetra-decanoyl-ACPmalonyl-[acyl-carrier-protein] C-acyltransferase (decarboxylating), EC 2.3.1.41
   12-methyl-tetra-decanoyl-ACP + H+ + Malonyl-[acyl-carrier protein] -> 14-methyl-3-oxo-hexa-decanoyl-ACP + acyl carrier protein + CO2  (cytosol)
   Genes: (6666666.58973.peg.923 or 6666666.58973.peg.2345) and 6666666.58973.peg.928
   MetaNetX MNXR47559

55. 14-methyl-3-oxo-hexa-decanoyl-ACPNADP+ oxidoreductase, EC 1.1.1.100
   14-methyl-3-oxo-hexa-decanoyl-ACP + H+ + NADPH <-> 14-methyl-3-hydroxy-hexa-decanoyl-ACP + NADP+  (cytosol)
   Genes: 6666666.58973.peg.1117 or 6666666.58973.peg.927
   MetaNetX MNXR27654

56. 14-methyl-3-hydroxy-hexa-decanoyl-ACP hydro-lyase, EC 4.2.1.59
   14-methyl-3-hydroxy-hexa-decanoyl-ACP -> 14-methyl-trans-hexa-dec-2-enoyl-ACP + H2O  (cytosol)
   Genes: 6666666.58973.peg.930
   MetaNetX MNXR27655

57. 14mtpalm2eACP[c][e]:nad[c]P+ oxidoreductase (A-specific), EC 1.3.1.10
   14-methyl-trans-hexa-dec-2-enoyl-ACP + H+ + NADPH -> 14-methyl-hexa-decanoyl-ACP + NADP+  (cytosol)
   MetaNetX MNXR27656

58. 4-methyl-pentanoyl-ACPmalonyl-[acyl-carrier-protein] C-acyltransferase (decarboxylating), EC 2.3.1.41
   4-methyl-pentanoyl-ACP + H+ + Malonyl-[acyl-carrier protein] -> 6-methyl-3-oxo-heptanoyl-ACP + acyl carrier protein + CO2  (cytosol)
   Genes: (6666666.58973.peg.923 or 6666666.58973.peg.2345) and 6666666.58973.peg.928
   MetaNetX MNXR47569

59. 6-methyl-3-oxo-heptanoyl-ACPNADP+ oxidoreductase, EC 1.1.1.100
   6-methyl-3-oxo-heptanoyl-ACP + H+ + NADPH <-> 6-methyl-3-hydroxy-heptanoyl-ACP + NADP+  (cytosol)
   Genes: 6666666.58973.peg.1117 or 6666666.58973.peg.927
   MetaNetX MNXR27688

60. 6-methyl-3-hydroxy-heptanoyl-ACP hydro-lyase, EC 4.2.1.59
   6-methyl-3-hydroxy-heptanoyl-ACP -> 6-methyl-trans-hept-2-enoyl-ACP + H2O  (cytosol)
   Genes: 6666666.58973.peg.930
   MetaNetX MNXR27689

61. 6-methyl-heptanoyl-ACPmalonyl-[acyl-carrier-protein] C-acyltransferase (decarboxylating), EC 2.3.1.41
   6-methyl-heptanoyl-ACP + H+ + Malonyl-[acyl-carrier protein] -> 8-methyl-3-oxo-nonanoyl-ACP + acyl carrier protein + CO2  (cytosol)
   Genes: (6666666.58973.peg.923 or 6666666.58973.peg.2345) and 6666666.58973.peg.928
   MetaNetX MNXR47570

62. 8-methyl-3-oxo-nonanoyl-ACPNADP+ oxidoreductase, EC 1.1.1.100
   8-methyl-3-oxo-nonanoyl-ACP + H+ + NADPH <-> 8-methyl-3-hydroxy-nonanoyl-ACP + NADP+  (cytosol)
   Genes: 6666666.58973.peg.1117 or 6666666.58973.peg.927
   MetaNetX MNXR27692

63. 8-methyl-3-hydroxy-nonanoyl-ACP hydro-lyase, EC 4.2.1.59
   8-methyl-3-hydroxy-nonanoyl-ACP -> 8-methyl-trans-non-2-enoyl-ACP + H2O  (cytosol)
   Genes: 6666666.58973.peg.930
   MetaNetX MNXR27693

64. 8-methyl-nonanoyl-ACPmalonyl-[acyl-carrier-protein] C-acyltransferase (decarboxylating), EC 2.3.1.41
   8-methyl-nonanoyl-ACP + H+ + Malonyl-[acyl-carrier protein] -> 10-methyl-3-oxo-undecanoyl-ACP + acyl carrier protein + CO2  (cytosol)
   Genes: (6666666.58973.peg.923 or 6666666.58973.peg.2345) and 6666666.58973.peg.928
   MetaNetX MNXR47571

65. 10-methyl-3-oxo-undecanoyl-ACPNADP+ oxidoreductase, EC 1.1.1.100
   10-methyl-3-oxo-undecanoyl-ACP + H+ + NADPH <-> 10-methyl-3-hydroxy-undecanoyl-ACP + NADP+  (cytosol)
   Genes: 6666666.58973.peg.1117 or 6666666.58973.peg.927
   MetaNetX MNXR27696

66. 10-methyl-3-hydroxy-undecanoyl-ACP hydro-lyase, EC 4.2.1.59
   10-methyl-3-hydroxy-undecanoyl-ACP -> 10-methyl-trans-undec-2-enoyl-ACP + H2O  (cytosol)
   Genes: 6666666.58973.peg.930
   MetaNetX MNXR27697

67. 3-hydroxyacyl-CoA ((R)-3-hydroxybutanoyl-CoA), EC 4.2.1.55
   (R)-3-hydroxybutanoyl-CoA(4-) <-> crotonoyl-CoA(4-) + H2O  (cytosol)
   Genes: 6666666.58973.peg.374
   MetaNetX MNXR154

68. 3-hydroxyacyl-CoA dehydratase (3-hydroxybutanoyl-CoA), EC 4.2.1.17
   (S)-3-hydroxybutanoyl-CoA(4-) <-> crotonoyl-CoA(4-) + H2O  (cytosol)
   MetaNetX MNXR1863

69. fatty-acid--CoA ligase (tetradecanoate)
   ATP + CoA + tetradecanoate (n-C14:0) <-> AMP + Diphosphate + Tetradecanoyl-CoA (n-C14:0CoA)  (cytosol)
   Genes: 6666666.58973.peg.286 or 6666666.58973.peg.2346
   MetaNetX MNXR99145

70. C160 Fatty Acid Activation, EC 6.2.1.3
   ATP + CoA + Hexadecanoate (n-C16:0) -> AMP + Palmitoyl-CoA (n-C16:0CoA) + Diphosphate  (cytosol)
   Genes: 6666666.58973.peg.286 or 6666666.58973.peg.2346

71. Fatty-Acid- Coenzyme A Ligase (Hexadecenoate)
   ATP + CoA + Hexadecenoate (n-C16:1) <-> AMP + Hexadecenoyl-CoA (n-C16:1CoA) + Diphosphate  (cytosol)
   Genes: 6666666.58973.peg.286 or 6666666.58973.peg.2346
   MetaNetX MNXR99156

72. C180 Fatty Acid Activation, EC 6.2.1.3
   ATP + CoA + octadecanoate (n-C18:0) -> AMP + Diphosphate + Stearoyl-CoA (n-C18:0CoA)  (cytosol)
   Genes: 6666666.58973.peg.286 or 6666666.58973.peg.2346

73. C181 Fatty Acid Activation, EC 6.2.1.3
   ATP + CoA + octadecenoate (n-C18:1) -> AMP + Octadecenoyl-CoA (n-C18:1CoA) + Diphosphate  (cytosol)
   Genes: 6666666.58973.peg.286 or 6666666.58973.peg.2346

74. fatty-acid--CoA ligase (ANTEISO15), EC 6.2.1.3
   ATP + CoA + Fatty acid (Anteiso-C15:0) <-> fa4coa,Anteiso-C15:0 CoA Anteisopentadecanoyl-CoA + AMP + Diphosphate  (cytosol)
   Genes: 6666666.58973.peg.286 or 6666666.58973.peg.2346
   MetaNetX MNXR27602

75. fatty-acid--CoA ligase (ANTEISO17), EC 6.2.1.3
   ATP + CoA + Fatty acid (Anteiso-C17:0) <-> fa12coa,Anteiso-C17:0 CoA Anteisoheptadecanoyl-CoA + AMP + Diphosphate  (cytosol)
   Genes: 6666666.58973.peg.286 or 6666666.58973.peg.2346
   MetaNetX MNXR27605

76. fatty-acid--CoA ligase (ISO14), EC 6.2.1.3
   ATP + CoA + Fatty acid (Iso-C14:0) <-> AMP + fa1coa,Iso-C14:0 CoA Isotetradecanoyl-CoA + Diphosphate  (cytosol)
   Genes: 6666666.58973.peg.286 or 6666666.58973.peg.2346
   MetaNetX MNXR27601

77. fatty-acid--CoA ligase (ISO15), EC 6.2.1.3
   ATP + CoA + Fatty acid (Iso-C15:0) <-> AMP + fa3coa,Iso-C15:0 CoA Isopentadecanoyl-CoA + Diphosphate  (cytosol)
   Genes: 6666666.58973.peg.286 or 6666666.58973.peg.2346
   MetaNetX MNXR27603

78. fatty-acid--CoA ligase (ISO16), EC 6.2.1.3
   ATP + CoA + Fatty acid (iso-C16:0) <-> AMP + fa6coa,Iso-C16:0 CoA Isohexadecanoyl-CoA + Diphosphate  (cytosol)
   Genes: 6666666.58973.peg.286 or 6666666.58973.peg.2346
   MetaNetX MNXR27604

79. fatty-acid--CoA ligase (ISO17), EC 6.2.1.3
   ATP + CoA + Fatty acid (Iso-C17:0) <-> AMP + fa11coa, Iso-C17:0 CoA Isoheptadecanoyl-CoA + Diphosphate  (cytosol)
   Genes: 6666666.58973.peg.286 or 6666666.58973.peg.2346
   MetaNetX MNXR27606

80. 3-hydroxyacyl-CoA dehydrogenase (acetoacetyl-CoA), EC 1.1.1.35
   Acetoacetyl-CoA + H+ + NADH <-> (S)-3-hydroxybutanoyl-CoA(4-) + NAD+  (cytosol)
   MetaNetX MNXR2899

81. beta-ketoacyl-ACP synthase, EC 2.3.1.41
   Acetyl-ACP + H+ + Malonyl-[acyl-carrier protein] -> acyl carrier protein + Acetoacetyl-ACP + CO2  (cytosol)
   Genes: (6666666.58973.peg.923 or 6666666.58973.peg.2345) and 6666666.58973.peg.928
   MetaNetX MNXR83172

82. 3-oxoacyl-[acyl-carrier-protein] reductase (n-C4:0), EC 1.1.1.100
   Acetoacetyl-ACP + H+ + NADPH <-> (3R)-3-Hydroxyacyl-[acyl-carrier protein] + NADP+  (cytosol)
   Genes: 6666666.58973.peg.1117 or 6666666.58973.peg.927
   MetaNetX MNXR74285

83. 3-hydroxyacyl-[acyl-carrier-protein] dehydratase (n-C4:0), EC 4.2.1.59
   (3R)-3-Hydroxyacyl-[acyl-carrier protein] -> But-2-enoyl-[acyl-carrier protein] + H2O  (cytosol)
   Genes: 6666666.58973.peg.930
   MetaNetX MNXR71008

84. enoyl-[acyl-carrier-protein] reductase (NADH) (n-C4:0), EC 1.3.1.9
   But-2-enoyl-[acyl-carrier protein] + H+ + NADH -> Butyryl-ACP (n-C4:0ACP) + NAD+  (cytosol)

85. 3-oxoacyl-[acyl-carrier-protein] synthase (n-C6:0), EC 2.3.1.41
   Butyryl-ACP (n-C4:0ACP) + H+ + Malonyl-[acyl-carrier protein] -> 3-Oxohexanoyl-[acyl-carrier protein] + acyl carrier protein + CO2  (cytosol)
   Genes: (6666666.58973.peg.923 or 6666666.58973.peg.2345) and 6666666.58973.peg.928
   MetaNetX MNXR81385

86. 3-oxoacyl-[acyl-carrier-protein] reductase (n-C6:0), EC 1.1.1.100
   3-Oxohexanoyl-[acyl-carrier protein] + H+ + NADPH <-> (R)-3-Hydroxyhexanoyl-[acyl-carrier protein] + NADP+  (cytosol)
   Genes: 6666666.58973.peg.1117 or 6666666.58973.peg.927
   MetaNetX MNXR68190

87. 3-hydroxyacyl-[acyl-carrier-protein] dehydratase (n-C6:0), EC 4.2.1.59
   (R)-3-Hydroxyhexanoyl-[acyl-carrier protein] -> H2O + trans-Hex-2-enoyl-[acyl-carrier protein]  (cytosol)
   Genes: 6666666.58973.peg.930
   MetaNetX MNXR68177

88. enoyl-[acyl-carrier-protein] reductase (NADH) (n-C6:0), EC 1.3.1.9
   H+ + NADH + trans-Hex-2-enoyl-[acyl-carrier protein] -> Hexanoyl-ACP (n-C6:0ACP) + NAD+  (cytosol)
   MetaNetX MNXR68780

89. 3-oxoacyl-[acyl-carrier-protein] synthase (n-C8:0), EC 2.3.1.41
   H+ + Hexanoyl-ACP (n-C6:0ACP) + Malonyl-[acyl-carrier protein] -> 3-Oxooctanoyl-[acyl-carrier protein] + acyl carrier protein + CO2  (cytosol)
   Genes: (6666666.58973.peg.923 or 6666666.58973.peg.2345) and 6666666.58973.peg.928
   MetaNetX MNXR81386

90. 3-oxoacyl-[acyl-carrier-protein] reductase (n-C8:0), EC 1.1.1.100
   3-Oxooctanoyl-[acyl-carrier protein] + H+ + NADPH <-> (R)-3-Hydroxyoctanoyl-[acyl-carrier protein] + NADP+  (cytosol)
   Genes: 6666666.58973.peg.1117 or 6666666.58973.peg.927
   MetaNetX MNXR68191

91. 3-hydroxyacyl-[acyl-carrier-protein] dehydratase (n-C8:0), EC 4.2.1.59
   (R)-3-Hydroxyoctanoyl-[acyl-carrier protein] -> H2O + trans-Oct-2-enoyl-[acyl-carrier protein]  (cytosol)
   Genes: 6666666.58973.peg.930
   MetaNetX MNXR68178

92. enoyl-[acyl-carrier-protein] reductase (NADH) (n-C8:0), EC 1.3.1.9
   H+ + NADH + trans-Oct-2-enoyl-[acyl-carrier protein] -> NAD+ + Octanoyl-ACP (n-C8:0ACP)  (cytosol)
   MetaNetX MNXR68782

93. 3-oxoacyl-[acyl-carrier-protein] synthase (n-C10:0), EC 2.3.1.41
   H+ + Malonyl-[acyl-carrier protein] + Octanoyl-ACP (n-C8:0ACP) -> 3-Oxodecanoyl-[acyl-carrier protein] + acyl carrier protein + CO2  (cytosol)
   Genes: (6666666.58973.peg.923 or 6666666.58973.peg.2345) and 6666666.58973.peg.928
   MetaNetX MNXR81380

94. 3-oxoacyl-[acyl-carrier-protein] reductase (n-C10:0), EC 1.1.1.100
   3-Oxodecanoyl-[acyl-carrier protein] + H+ + NADPH <-> (R)-3-Hydroxydecanoyl-[acyl-carrier protein] + NADP+  (cytosol)
   Genes: 6666666.58973.peg.1117 or 6666666.58973.peg.927
   MetaNetX MNXR68183

95. 3-hydroxyacyl-[acyl-carrier-protein] dehydratase (n-C10:0), EC 4.2.1.59
   (R)-3-Hydroxydecanoyl-[acyl-carrier protein] -> H2O + trans-Dec-2-enoyl-[acyl-carrier protein]  (cytosol)
   Genes: 6666666.58973.peg.930
   MetaNetX MNXR68167

96. enoyl-[acyl-carrier-protein] reductase (NADH) (n-C10:0), EC 1.3.1.9
   H+ + NADH + trans-Dec-2-enoyl-[acyl-carrier protein] -> Decanoyl-ACP (n-C10:0ACP) + NAD+  (cytosol)
   MetaNetX MNXR68768

97. 3-oxoacyl-[acyl-carrier-protein] synthase (n-C12:0), EC 2.3.1.41
   Decanoyl-ACP (n-C10:0ACP) + H+ + Malonyl-[acyl-carrier protein] -> 3-Oxododecanoyl-[acyl-carrier protein] + acyl carrier protein + CO2  (cytosol)
   Genes: (6666666.58973.peg.923 or 6666666.58973.peg.2345) and 6666666.58973.peg.928
   MetaNetX MNXR81381

98. 3-oxoacyl-[acyl-carrier-protein] reductase (n-C12:0), EC 1.1.1.100
   3-Oxododecanoyl-[acyl-carrier protein] + H+ + NADPH <-> (R)-3-Hydroxydodecanoyl-[acyl-carrier protein] + NADP+  (cytosol)
   Genes: 6666666.58973.peg.1117 or 6666666.58973.peg.927
   MetaNetX MNXR68184

99. 3-hydroxyacyl-[acyl-carrier-protein] dehydratase (n-C12:0), EC 4.2.1.59
   (R)-3-Hydroxydodecanoyl-[acyl-carrier protein] -> H2O + trans-Dodec-2-enoyl-[acyl-carrier protein]  (cytosol)
   Genes: 6666666.58973.peg.930
   MetaNetX MNXR68168

100. enoyl-[acyl-carrier-protein] reductase (NADH) (n-C12:0), EC 1.3.1.9
   H+ + NADH + trans-Dodec-2-enoyl-[acyl-carrier protein] -> Dodecanoyl-ACP (n-C12:0ACP) + NAD+  (cytosol)
   MetaNetX MNXR68770

101. 3-oxoacyl-[acyl-carrier-protein] synthase (n-C14:0), EC 2.3.1.41
   Dodecanoyl-ACP (n-C12:0ACP) + H+ + Malonyl-[acyl-carrier protein] -> 3-Oxotetradecanoyl-[acyl-carrier protein] + acyl carrier protein + CO2  (cytosol)
   Genes: (6666666.58973.peg.923 or 6666666.58973.peg.2345) and 6666666.58973.peg.928
   MetaNetX MNXR81382

102. 3-oxoacyl-[acyl-carrier-protein] reductase (n-C14:0), EC 1.1.1.100
   3-Oxotetradecanoyl-[acyl-carrier protein] + H+ + NADPH <-> (R)-3-Hydroxytetradecanoyl-[acyl-carrier protein] + NADP+  (cytosol)
   Genes: 6666666.58973.peg.1117 or 6666666.58973.peg.927
   MetaNetX MNXR68185

103. 3-hydroxyacyl-[acyl-carrier-protein] dehydratase (n-C14:0), EC 4.2.1.59
   (R)-3-Hydroxytetradecanoyl-[acyl-carrier protein] -> H2O + trans-Tetradec-2-enoyl-[acyl-carrier protein]  (cytosol)
   Genes: 6666666.58973.peg.930
   MetaNetX MNXR68170

104. enoyl-[acyl-carrier-protein] reductase (NADH) (n-C14:0), EC 1.3.1.9
   H+ + NADH + trans-Tetradec-2-enoyl-[acyl-carrier protein] -> Myristoyl-ACP (n-C14:0ACP) + NAD+  (cytosol)
   MetaNetX MNXR68773

105. 3-oxoacyl-[acyl-carrier-protein] synthase (n-C16:0), EC 2.3.1.41
   H+ + Malonyl-[acyl-carrier protein] + Myristoyl-ACP (n-C14:0ACP) -> 3-Oxohexadecanoyl-[acyl-carrier protein] + acyl carrier protein + CO2  (cytosol)
   Genes: (6666666.58973.peg.923 or 6666666.58973.peg.2345) and 6666666.58973.peg.928
   MetaNetX MNXR81383

106. 3-oxoacyl-[acyl-carrier-protein] reductase (n-C16:0), EC 1.1.1.100
   3-Oxohexadecanoyl-[acyl-carrier protein] + H+ + NADPH <-> R-3-hydroxypalmitoyl-[acyl-carrier protein] + NADP+  (cytosol)
   Genes: 6666666.58973.peg.1117 or 6666666.58973.peg.927
   MetaNetX MNXR68186

107. 3-hydroxyacyl-[acyl-carrier-protein] dehydratase (n-C16:0), EC 4.2.1.59
   R-3-hydroxypalmitoyl-[acyl-carrier protein] -> H2O + trans-Hexadec-2-enoyl-[acyl-carrier protein]  (cytosol)
   Genes: 6666666.58973.peg.930
   MetaNetX MNXR68172

108. enoyl-[acyl-carrier-protein] reductase (NADH) (n-C16:0), EC 1.3.1.9
   H+ + NADH + trans-Hexadec-2-enoyl-[acyl-carrier protein] -> NAD+ + Palmitoyl-ACP (n-C16:0ACP)  (cytosol)
   MetaNetX MNXR74372

109. 3-oxoacyl-[acyl-carrier-protein] synthase (n-C18:0), EC 2.3.1.41
   H+ + Malonyl-[acyl-carrier protein] + Palmitoyl-ACP (n-C16:0ACP) -> 3-Oxooctadecanoyl-[acyl-carrier protein] + acyl carrier protein + CO2  (cytosol)
   Genes: (6666666.58973.peg.923 or 6666666.58973.peg.2345) and 6666666.58973.peg.928
   MetaNetX MNXR79893

110. 3-oxoacyl-[acyl-carrier-protein] reductase (n-C18:0), EC 1.1.1.100
   3-Oxooctadecanoyl-[acyl-carrier protein] + H+ + NADPH <-> (R)-3-Hydroxyoctadecanoyl-[acyl-carrier protein] + NADP+  (cytosol)
   Genes: 6666666.58973.peg.1117 or 6666666.58973.peg.927
   MetaNetX MNXR27735

111. 3-hydroxyacyl-[acyl-carrier-protein] dehydratase (n-C18:0), EC 4.2.1.59
   (R)-3-Hydroxyoctadecanoyl-[acyl-carrier protein] -> H2O + trans-octadec-2-enoyl-[acyl-carrier protein]  (cytosol)
   Genes: 6666666.58973.peg.930
   MetaNetX MNXR27736

112. enoyl-[acyl-carrier-protein] reductase (NADH) (n-C18:0), EC 1.3.1.9
   H+ + NADH + trans-octadec-2-enoyl-[acyl-carrier protein] -> NAD+ + Octadecanoyl-ACP (n-C18:0ACP)  (cytosol)
   MetaNetX MNXR27738

Genes: 6666666.58973.peg.930, 6666666.58973.peg.1117, 6666666.58973.peg.927, 6666666.58973.peg.923, 6666666.58973.peg.2345, 6666666.58973.peg.928, 6666666.58973.peg.374, 6666666.58973.peg.286, 6666666.58973.peg.2346